S18_minglc_871_04-11-2021 (andreas-wagner-uzh/community-assembly-2022): Valine, leucine and isoleucine biosynthesis
Organism: an organism or community that the file does not name
3 reactions.
The model file names no subsystems; reactions are grouped by the subsystem or pathway that their identifiers have in BiGG, VMH, KEGG or MetaCyc, so a group may be only a fragment of its pathway.

1. (S)-2-Aceto-2-hydroxybutanoate:NADP+ oxidoreductase (isomerizing) (R05069)
   2ahbut <-> (R)-3-Hydroxy-3-methyl-2-oxopentanoate  (cytosol)

2. (R)-2,3-Dihydroxy-3-methylpentanoate:NADP+ oxidoreductase (R05068)
   NADP + 23dhmp <-> NADPH + H+ + (R)-3-Hydroxy-3-methyl-2-oxopentanoate  (cytosol)

3. (R)-2,3-Dihydroxy-3-methylbutanoate:NADP+ oxidoreductase (R04440)
   NADP + 23dhmb <-> NADPH + H+ + 2-Oxo-3-hydroxyisovalerate  (cytosol)